Carbon metabolism - Yersinia enterocolitica FORC_002
KEGG pathway yef01200
Organism: Yersinia enterocolitica FORC_002 (Prokaryotes > Bacteria > Enterobacteria > Yersinia)
The steps and any description are KEGG's general ones. This genome's genes are matched to them by orthology.
Class: Pathway map

Carbon metabolism is the most basic aspect of life. This map presents an overall view of central carbon metabolism, where the number of carbons is shown for each compound denoted by a circle, excluding a cofactor (CoA, CoM, THF, or THMPT) that is replaced by an asterisk. The map contains carbon utilization pathways of glycolysis (map00010), pentose phosphate pathway (map00030), and citrate cycle (map00020), and six known carbon fixation pathways (map00710 and map00720) as well as some pathways of methane metabolism (map00680). The six carbon fixation pathways are: (1) reductive pentose phosphate cycle (Calvin cycle) in plants and cyanobacteria that perform oxygenic photosynthesis, (2) reductive citrate cycle in photosynthetic green sulfur bacteria and some chemolithoautotrophs, (3) 3-hydroxypropionate bi-cycle in photosynthetic green nonsulfur bacteria, two variants of 4-hydroxybutyrate pathways in Crenarchaeota called (4) hydroxypropionate-hydroxybutyrate cycle and (5) dicarboxylate-hydroxybutyrate cycle, and (6) reductive acetyl-CoA pathway in methanogenic bacteria.

Pentose phosphate pathway (Pentose phosphate cycle) (module M00004, complete in this genome)
1. beta-D-Glucose 6-phosphate => D-Glucono-1,5-lactone 6-phosphate. beta-D-Glucose 6-phosphate + NADP+ <=> D-Glucono-1,5-lactone 6-phosphate + NADPH + H+ (R02736, EC 1.1.1.363, 1.1.1.49). Catalysed by glucose-6-phosphate 1-dehydrogenase: FORC2_1879. Alternatively: beta-D-Glucose 6-phosphate + NAD+ <=> D-Glucono-1,5-lactone 6-phosphate + NADH + H+ (R10907, EC 1.1.1.363). Catalysed by glucose-6-phosphate 1-dehydrogenase: FORC2_1879.
2. D-Glucono-1,5-lactone 6-phosphate => 6-Phospho-D-gluconate. D-Glucono-1,5-lactone 6-phosphate + H2O <=> 6-Phospho-D-gluconate (R02035, EC 3.1.1.31). Catalysed by 6-phosphogluconolactonase: FORC2_0430, FORC2_2889.
3. 6-Phospho-D-gluconate => D-Ribulose 5-phosphate. 6-Phospho-D-gluconate + NADP+ <=> D-Ribulose 5-phosphate + CO2 + NADPH + H+ (R01528, EC 1.1.1.44). Catalysed by 6-phosphogluconate dehydrogenase: FORC2_2756. Alternatively: 6-Phospho-D-gluconate + NAD+ <=> D-Ribulose 5-phosphate + CO2 + NADH + H+ (R10221, EC 1.1.1.343). Catalysed by 6-phosphogluconate dehydrogenase: FORC2_2756.
4. D-Ribulose 5-phosphate <=> D-Xylulose 5-phosphate (R01529, EC 5.1.3.1). Catalysed by ribulose-phosphate 3-epimerase: FORC2_0223.
5. From the product of step 3: D-Ribulose 5-phosphate <=> D-Ribose 5-phosphate. D-Ribose 5-phosphate <=> D-Ribulose 5-phosphate (R01056, EC 5.3.1.6). Catalysed by ribose 5-phosphate isomerase A: FORC2_0734.
6. D-Ribose 5-phosphate + D-Xylulose 5-phosphate <=> Sedoheptulose 7-phosphate + D-Glyceraldehyde 3-phosphate. Sedoheptulose 7-phosphate + D-Glyceraldehyde 3-phosphate <=> D-Ribose 5-phosphate + D-Xylulose 5-phosphate (R01641, EC 2.2.1.1). Catalysed by transketolase: FORC2_0726, FORC2_3246, FORC2_3247.
7. Sedoheptulose 7-phosphate + D-Glyceraldehyde 3-phosphate <=> D-Erythrose 4-phosphate + D-Fructose 6-phosphate (R08575, EC 2.2.1.2). Catalysed by transaldolase: FORC2_3491.
8. D-Erythrose 4-phosphate + D-Xylulose 5-phosphate <=> D-Fructose 6-phosphate + D-Glyceraldehyde 3-phosphate. D-Fructose 6-phosphate + D-Glyceraldehyde 3-phosphate <=> D-Erythrose 4-phosphate + D-Xylulose 5-phosphate (R01067, EC 2.2.1.1). Catalysed by transketolase: FORC2_0726, FORC2_3246, FORC2_3247.
9. D-Fructose 6-phosphate <=> alpha-D-Glucose 6-phosphate. alpha-D-Glucose 6-phosphate <=> D-Fructose 6-phosphate (R13199, EC 5.3.1.9). Catalysed by glucose-6-phosphate isomerase: FORC2_0321.
10. alpha-D-Glucose 6-phosphate <=> beta-D-Glucose 6-phosphate (R02739, EC 5.3.1.9). Catalysed by glucose-6-phosphate isomerase: FORC2_0321.

Glycolysis (Embden-Meyerhof pathway), glucose => pyruvate (module M00001, complete in this genome)
1. alpha-D-Glucose => alpha-D-Glucose 6-phosphate. ATP + alpha-D-Glucose <=> ADP + alpha-D-Glucose 6-phosphate (R01786, EC 2.7.1.2). Catalysed by glucokinase: FORC2_1245.
2. alpha-D-Glucose 6-phosphate <=> D-Fructose 6-phosphate. Reaction R13199 (FORC2_0321), as in step 9 of module M00004.
3. D-Fructose 6-phosphate => D-Fructose 1,6-bisphosphate. ATP + D-Fructose 6-phosphate <=> ADP + D-Fructose 1,6-bisphosphate (R00756, EC 2.7.1.11). Catalysed by 6-phosphofructokinase 1: FORC2_4009.
4. D-Fructose 1,6-bisphosphate <=> Glycerone phosphate + D-Glyceraldehyde 3-phosphate (R01068, EC 4.1.2.13). Catalysed by fructose-bisphosphate aldolase, class II: FORC2_0729.
5. Glycerone phosphate <=> D-Glyceraldehyde 3-phosphate. D-Glyceraldehyde 3-phosphate <=> Glycerone phosphate (R01015, EC 5.3.1.1). Catalysed by triosephosphate isomerase (TIM): FORC2_4006.
6. D-Glyceraldehyde 3-phosphate <=> 3-Phospho-D-glyceroyl phosphate. D-Glyceraldehyde 3-phosphate + Orthophosphate + NAD+ <=> 3-Phospho-D-glyceroyl phosphate + NADH + H+ (R01061, EC 1.2.1.12). Catalysed by glyceraldehyde 3-phosphate dehydrogenase (phosphorylating): FORC2_1303, FORC2_1915.
7. 3-Phospho-D-glyceroyl phosphate <=> 3-Phospho-D-glycerate. ATP + 3-Phospho-D-glycerate <=> ADP + 3-Phospho-D-glyceroyl phosphate (R01512, EC 2.7.2.3). Catalysed by phosphoglycerate kinase: FORC2_0728.
8. 3-Phospho-D-glycerate <=> 2-Phospho-D-glycerate. 2-Phospho-D-glycerate <=> 3-Phospho-D-glycerate (R01518, EC 5.4.2.11, 5.4.2.12). Catalysed by 2,3-bisphosphoglycerate-dependent phosphoglycerate mutase: FORC2_2904; 2,3-bisphosphoglycerate-independent phosphoglycerate mutase: FORC2_4021; 2,3-bisphosphoglycerate-dependent phosphoglycerate mutase: FORC2_3500.
9. 2-Phospho-D-glycerate <=> Phosphoenolpyruvate. 2-Phospho-D-glycerate <=> Phosphoenolpyruvate + H2O (R00658, EC 4.2.1.11). Catalysed by enolase 1/2/3: FORC2_3352.
10. Phosphoenolpyruvate => Pyruvate. ATP + Pyruvate <=> ADP + Phosphoenolpyruvate (R00200, EC 2.7.1.40). Catalysed by pyruvate kinase: FORC2_1877, FORC2_2187.

Citrate cycle (TCA cycle, Krebs cycle) (module M00009, complete in this genome)
1. Acetyl-CoA + Oxaloacetate <=> Citrate. Citrate + CoA <=> Acetyl-CoA + H2O + Oxaloacetate (R00351, EC 2.3.3.1). Catalysed by citrate synthase: FORC2_2929.
2. Citrate => Isocitrate. Citrate <=> cis-Aconitate + H2O (R01325, EC 4.2.1.3). Catalysed by aconitate hydratase 2 / 2-methylisocitrate dehydratase: FORC2_3396; aconitate hydratase A / 2-methylisocitrate dehydratase: FORC2_1987. Then: Isocitrate <=> cis-Aconitate + H2O (R01900, EC 4.2.1.3). Catalysed by aconitate hydratase 2 / 2-methylisocitrate dehydratase: FORC2_3396; aconitate hydratase A / 2-methylisocitrate dehydratase: FORC2_1987. Alternatively: Citrate <=> Isocitrate (R01324, EC 4.2.1.3). Catalysed by aconitate hydratase 2 / 2-methylisocitrate dehydratase: FORC2_3396; aconitate hydratase A / 2-methylisocitrate dehydratase: FORC2_1987.
3. Isocitrate => 2-Oxoglutarate. Isocitrate + NADP+ <=> Oxalosuccinate + NADPH + H+ (R01899, EC 1.1.1.42). Catalysed by isocitrate dehydrogenase: FORC2_1702. Then: Oxalosuccinate <=> 2-Oxoglutarate + CO2 (R00268, EC 1.1.1.42). Catalysed by isocitrate dehydrogenase: FORC2_1702. Alternatively: Isocitrate + NADP+ <=> 2-Oxoglutarate + CO2 + NADPH + H+ (R00267, EC 1.1.1.42). Catalysed by isocitrate dehydrogenase: FORC2_1702.
4. 2-Oxoglutarate + Enzyme N6-(lipoyl)lysine => [Dihydrolipoyllysine-residue succinyltransferase] S-succinyldihydrolipoyllysine. 2-Oxoglutarate + Thiamin diphosphate <=> 3-Carboxy-1-hydroxypropyl-ThPP + CO2 (R00621, EC 1.2.4.2). Catalysed by 2-oxoglutarate dehydrogenase E1 component: FORC2_2924. Then: 3-Carboxy-1-hydroxypropyl-ThPP + Enzyme N6-(lipoyl)lysine <=> [Dihydrolipoyllysine-residue succinyltransferase] S-succinyldihydrolipoyllysine + Thiamin diphosphate (R03316, EC 1.2.4.2). Catalysed by 2-oxoglutarate dehydrogenase E1 component: FORC2_2924. Alternatively: 2-Oxoglutarate + Enzyme N6-(lipoyl)lysine <=> [Dihydrolipoyllysine-residue succinyltransferase] S-succinyldihydrolipoyllysine + CO2 (R01700, EC 1.2.4.2). Catalysed by 2-oxoglutarate dehydrogenase E1 component: FORC2_2924.
5. [Dihydrolipoyllysine-residue succinyltransferase] S-succinyldihydrolipoyllysine => Succinyl-CoA + Enzyme N6-(dihydrolipoyl)lysine. Succinyl-CoA + Enzyme N6-(dihydrolipoyl)lysine <=> CoA + [Dihydrolipoyllysine-residue succinyltransferase] S-succinyldihydrolipoyllysine (R02570, EC 2.3.1.61). Catalysed by 2-oxoglutarate dehydrogenase E2 component (dihydrolipoamide succinyltransferase): FORC2_2923.
6. Enzyme N6-(dihydrolipoyl)lysine => Enzyme N6-(lipoyl)lysine. Enzyme N6-(dihydrolipoyl)lysine + NAD+ <=> Enzyme N6-(lipoyl)lysine + NADH + H+ (R07618, EC 1.8.1.4). Catalysed by dihydrolipoyl dehydrogenase: FORC2_3400, FORC2_3971.
7. Succinyl-CoA <=> Succinate. ATP + Succinate + CoA <=> ADP + Orthophosphate + Succinyl-CoA (R00405, EC 6.2.1.5). Catalysed by succinyl-CoA synthetase alpha subunit: FORC2_2921; succinyl-CoA synthetase beta subunit: FORC2_2922.
8. Succinate <=> Fumarate. Quinone + Succinate <=> Hydroquinone + Fumarate (R02164, EC 1.3.5.1). Catalysed by succinate dehydrogenase flavoprotein subunit: FORC2_2926; succinate dehydrogenase iron-sulfur subunit: FORC2_2925; succinate dehydrogenase cytochrome b subunit: FORC2_2928; succinate dehydrogenase membrane anchor subunit: FORC2_2927; succinate dehydrogenase flavoprotein subunit: FORC2_3720; succinate dehydrogenase iron-sulfur subunit: FORC2_3721; succinate dehydrogenase subunit C: FORC2_3722; succinate dehydrogenase subunit D: FORC2_3723.
9. Fumarate <=> (S)-Malate. (S)-Malate <=> Fumarate + H2O (R01082, EC 4.2.1.2). Catalysed by fumarate hydratase, class I: FORC2_0158, FORC2_3273; fumarate hydratase, class II: FORC2_2036.
10. (S)-Malate <=> Oxaloacetate. (S)-Malate + NAD+ <=> Oxaloacetate + NADH + H+ (R00342, EC 1.1.1.37). Catalysed by malate dehydrogenase: FORC2_3672.

Glyoxylate cycle (module M00012, complete in this genome)
1. Acetyl-CoA + Oxaloacetate <=> Citrate. Reaction R00351 (FORC2_2929), as in step 1 of module M00009.
2. Citrate => cis-Aconitate. Reaction R01325 (FORC2_3396, FORC2_1987), as in step 2 of module M00009.
3. cis-Aconitate => Isocitrate. Reaction R01900 (FORC2_3396, FORC2_1987), as in step 2 of module M00009.
4. Isocitrate => Glyoxylate. Isocitrate <=> Succinate + Glyoxylate (R00479, EC 4.1.3.1). Catalysed by isocitrate/methylisocitrate lyase: FORC2_0313.
5. Acetyl-CoA + Glyoxylate <=> (S)-Malate. (S)-Malate + CoA <=> Acetyl-CoA + H2O + Glyoxylate (R00472, EC 2.3.3.9). Catalysed by malate synthase: FORC2_0312.
6. (S)-Malate <=> Oxaloacetate. Reaction R00342 (FORC2_3672), as in step 10 of module M00009.

Entner-Doudoroff pathway, glucose-6P => glyceraldehyde-3P + pyruvate (module M00008, complete in this genome)
1. beta-D-Glucose 6-phosphate => D-Glucono-1,5-lactone 6-phosphate. Reaction R02736 (FORC2_1879), as in step 1 of module M00004.
2. D-Glucono-1,5-lactone 6-phosphate => 6-Phospho-D-gluconate. Reaction R02035 (FORC2_0430, FORC2_2889), as in step 2 of module M00004.
3. 6-Phospho-D-gluconate => 2-Dehydro-3-deoxy-6-phospho-D-gluconate. 6-Phospho-D-gluconate <=> 2-Dehydro-3-deoxy-6-phospho-D-gluconate + H2O (R02036, EC 4.2.1.12). Catalysed by phosphogluconate dehydratase: FORC2_1414.
4. 2-Dehydro-3-deoxy-6-phospho-D-gluconate <=> D-Glyceraldehyde 3-phosphate + Pyruvate (R05605, EC 4.1.2.14). Catalysed by 2-dehydro-3-deoxyphosphogluconate aldolase / (4S)-4-hydroxy-2-oxoglutarate aldolase: FORC2_1880.

Glycine cleavage system (module M00621, complete in this genome)
1. Glycine + Lipoylprotein <=> [Protein]-S8-aminomethyldihydrolipoyllysine + CO2 (R03425, EC 1.4.4.2). Catalysed by glycine cleavage system P protein (glycine dehydrogenase): FORC2_0744.
2. [Protein]-S8-aminomethyldihydrolipoyllysine + Tetrahydrofolate <=> Dihydrolipoylprotein + 5,10-Methylenetetrahydrofolate + Ammonia (R04125, EC 2.1.2.10). Catalysed by glycine cleavage system T protein (aminomethyltransferase): FORC2_0742.
3. Dihydrolipoylprotein => Lipoylprotein. Dihydrolipoylprotein + NAD+ <=> Lipoylprotein + NADH + H+ (R03815, EC 1.8.1.4). Catalysed by dihydrolipoyl dehydrogenase: FORC2_3400, FORC2_3971.
4. From the substrate of step 2: Glycine + Tetrahydrofolate => Ammonia + 5,10-Methylenetetrahydrofolate. Glycine + Tetrahydrofolate + NAD+ <=> 5,10-Methylenetetrahydrofolate + Ammonia + CO2 + NADH + H+ (R01221, EC 1.4.1.27). Catalysed by glycine cleavage system P protein (glycine dehydrogenase): FORC2_0744; dihydrolipoyl dehydrogenase: FORC2_3400, FORC2_3971; glycine cleavage system T protein (aminomethyltransferase): FORC2_0742; glycine cleavage system H protein: FORC2_0743.

Serine biosynthesis, glycerate-3P => serine (module M00020, complete in this genome)
1. 3-Phospho-D-glycerate => 3-Phosphonooxypyruvate. 3-Phospho-D-glycerate + NAD+ <=> 3-Phosphonooxypyruvate + NADH + H+ (R01513, EC 1.1.1.95). Catalysed by D-3-phosphoglycerate dehydrogenase / 2-oxoglutarate reductase: FORC2_0735, FORC2_2584.
2. 3-Phosphonooxypyruvate => O-Phospho-L-serine. O-Phospho-L-serine + 2-Oxoglutarate <=> 3-Phosphonooxypyruvate + L-Glutamate (R04173, EC 2.6.1.52). Catalysed by phosphoserine aminotransferase: FORC2_1566.
3. O-Phospho-L-serine => L-Serine. O-Phospho-L-serine + H2O <=> L-Serine + Orthophosphate (R00582, EC 3.1.3.3). Catalysed by phosphoserine phosphatase: FORC2_3516.

Pyruvate oxidation, pyruvate => acetyl-CoA (module M00307, complete in this genome)
1. Pyruvate + Thiamin diphosphate => 2-(alpha-Hydroxyethyl)thiamine diphosphate. Pyruvate + Thiamin diphosphate <=> 2-(alpha-Hydroxyethyl)thiamine diphosphate + CO2 (R00014, EC 1.2.4.1). Catalysed by pyruvate dehydrogenase E1 component: FORC2_3402.
2. 2-(alpha-Hydroxyethyl)thiamine diphosphate + Enzyme N6-(lipoyl)lysine <=> [Dihydrolipoyllysine-residue acetyltransferase] S-acetyldihydrolipoyllysine + Thiamin diphosphate (R03270, EC 1.2.4.1). Catalysed by pyruvate dehydrogenase E1 component: FORC2_3402.
3. [Dihydrolipoyllysine-residue acetyltransferase] S-acetyldihydrolipoyllysine => Acetyl-CoA + Enzyme N6-(dihydrolipoyl)lysine. Acetyl-CoA + Enzyme N6-(dihydrolipoyl)lysine <=> CoA + [Dihydrolipoyllysine-residue acetyltransferase] S-acetyldihydrolipoyllysine (R02569, EC 2.3.1.12). Catalysed by pyruvate dehydrogenase E2 component (dihydrolipoyllysine-residue acetyltransferase): FORC2_3401.
- Alternative to steps 1-3: Pyruvate => Acetyl-CoA. Pyruvate + CoA + NAD+ <=> Acetyl-CoA + CO2 + NADH + H+ (R00209, EC 1.2.1.104). Catalysed by pyruvate dehydrogenase E1 component: FORC2_3402; dihydrolipoyl dehydrogenase: FORC2_3400, FORC2_3971; pyruvate dehydrogenase E2 component (dihydrolipoyllysine-residue acetyltransferase): FORC2_3401. Alternatively: 2 Reduced ferredoxin + Acetyl-CoA + CO2 + 2 H+ <=> 2 Oxidized ferredoxin + Pyruvate + CoA (R01196, EC 1.2.7.1). Catalysed by pyruvate-ferredoxin/flavodoxin oxidoreductase: FORC2_2124. Alternatively: Pyruvate + CoA + Oxidized flavodoxin <=> Acetyl-CoA + CO2 + Reduced flavodoxin (R10866, EC 1.2.8.1). Catalysed by pyruvate-ferredoxin/flavodoxin oxidoreductase: FORC2_2124.
4. Enzyme N6-(dihydrolipoyl)lysine => Enzyme N6-(lipoyl)lysine. Reaction R07618 (FORC2_3400, FORC2_3971), as in step 6 of module M00009.

Cysteine biosynthesis, serine => cysteine (module M00021, complete in this genome)
1. L-Serine => O-Acetyl-L-serine. L-Serine + Acetyl-CoA <=> O-Acetyl-L-serine + CoA (R00586, EC 2.3.1.30). Catalysed by serine O-acetyltransferase: FORC2_4016.
2. O-Acetyl-L-serine + Hydrogen sulfide => L-Cysteine. O-Acetyl-L-serine + Hydrogen sulfide <=> L-Cysteine + Acetate (R00897, EC 2.5.1.47). Catalysed by cysteine synthase: FORC2_1229.

Phosphate acetyltransferase-acetate kinase pathway, acetyl-CoA => acetate (module M00579, complete in this genome)
1. Acetyl-CoA <=> Acetyl phosphate. Acetyl-CoA + Orthophosphate <=> CoA + Acetyl phosphate (R00230, EC 2.3.1.8). Catalysed by phosphate acetyltransferase: FORC2_1379.
2. Acetyl phosphate <=> Acetate. ATP + Acetate <=> ADP + Acetyl phosphate (R00315, EC 2.7.2.1). Catalysed by acetate kinase: FORC2_1380.

Reductive pentose phosphate cycle (Calvin cycle) (module M00165, partly present)
1. CO2 + D-Ribulose 1,5-bisphosphate => 3-Phospho-D-glycerate. Reaction R00024. No gene is listed for this step.
2. 3-Phospho-D-glycerate <=> 3-Phospho-D-glyceroyl phosphate. Reaction R01512 (FORC2_0728), as in step 7 of module M00001.
3. 3-Phospho-D-glyceroyl phosphate <=> D-Glyceraldehyde 3-phosphate. Reaction R01061 (FORC2_1303, FORC2_1915), as in step 6 of module M00001.
4. D-Glyceraldehyde 3-phosphate <=> Glycerone phosphate. Reaction R01015 (FORC2_4006), as in step 5 of module M00001.
5. D-Glyceraldehyde 3-phosphate + Glycerone phosphate <=> D-Fructose 1,6-bisphosphate. Reaction R01068 (FORC2_0729), as in step 4 of module M00001.
6. D-Fructose 1,6-bisphosphate => D-Fructose 6-phosphate. D-Fructose 1,6-bisphosphate + H2O <=> D-Fructose 6-phosphate + Orthophosphate (R00762, EC 3.1.3.11). Catalysed by fructose-1,6-bisphosphatase II: FORC2_4001; fructose-1,6-bisphosphatase I: FORC2_3676.
7. D-Fructose 6-phosphate + D-Glyceraldehyde 3-phosphate <=> D-Erythrose 4-phosphate + D-Xylulose 5-phosphate. Reaction R01067 (FORC2_0726, FORC2_3246, FORC2_3247), as in step 8 of module M00004.
8. D-Erythrose 4-phosphate + Glycerone phosphate => Sedoheptulose 1,7-bisphosphate. Sedoheptulose 1,7-bisphosphate <=> Glycerone phosphate + D-Erythrose 4-phosphate (R01829, EC 4.1.2.13). Catalysed by fructose-bisphosphate aldolase, class II: FORC2_0729.
9. From the product of step 7: D-Erythrose 4-phosphate + D-Fructose 6-phosphate <=> Sedoheptulose 7-phosphate + D-Glyceraldehyde 3-phosphate. Reaction R08575 (FORC2_3491), as in step 7 of module M00004.
10. From the product of step 8: Sedoheptulose 1,7-bisphosphate => Sedoheptulose 7-phosphate. Reaction R01845. No gene is listed for this step.
11. Sedoheptulose 7-phosphate + D-Glyceraldehyde 3-phosphate <=> D-Ribose 5-phosphate + D-Xylulose 5-phosphate. Reaction R01641 (FORC2_0726, FORC2_3246, FORC2_3247), as in step 6 of module M00004.
12. D-Ribose 5-phosphate <=> D-Ribulose 5-phosphate. Reaction R01056 (FORC2_0734), as in step 5 of module M00004.
13. From the product of step 11: D-Xylulose 5-phosphate <=> D-Ribulose 5-phosphate. Reaction R01529 (FORC2_0223), as in step 4 of module M00004.
14. D-Ribulose 5-phosphate => D-Ribulose 1,5-bisphosphate. ATP + D-Ribulose 5-phosphate <=> ADP + D-Ribulose 1,5-bisphosphate (R01523, EC 2.7.1.19). Catalysed by phosphoribulokinase: FORC2_0241.

Reductive citrate cycle (Arnon-Buchanan cycle) (module M00173, partly present)
1. Acetyl-CoA <=> Pyruvate. Reaction R01196 (FORC2_2124), as in the alternative to steps 1-3 of module M00307. Alternatively: Reaction R10866 (FORC2_2124), as in the alternative to steps 1-3 of module M00307.
2. Pyruvate => Phosphoenolpyruvate. ATP + Pyruvate + H2O <=> AMP + Phosphoenolpyruvate + Orthophosphate (R00199, EC 2.7.9.2). Catalysed by pyruvate, water dikinase: FORC2_2199.
3. Phosphoenolpyruvate => Oxaloacetate. Orthophosphate + Oxaloacetate <=> H2O + Phosphoenolpyruvate + CO2 (R00345, EC 4.1.1.31). Catalysed by phosphoenolpyruvate carboxylase: FORC2_3984.
4. Oxaloacetate <=> (S)-Malate. Reaction R00342 (FORC2_3672), as in step 10 of module M00009.
5. (S)-Malate <=> Fumarate. Reaction R01082 (FORC2_0158, FORC2_3273, FORC2_2036), as in step 9 of module M00009.
6. Fumarate <=> Succinate. Reaction R02164 (FORC2_2926, FORC2_2925, FORC2_2928, FORC2_2927, FORC2_3720, FORC2_3721, FORC2_3722, FORC2_3723), as in step 8 of module M00009.
7. Succinate <=> Succinyl-CoA. Reaction R00405 (FORC2_2921, FORC2_2922), as in step 7 of module M00009.
8. Succinyl-CoA <=> 2-Oxoglutarate. Reaction R01197. No gene is listed for this step.
9. 2-Oxoglutarate <=> Isocitrate. Reaction R00267 (FORC2_1702), as in step 3 of module M00009.
10. Isocitrate => cis-Aconitate. Reaction R01900 (FORC2_3396, FORC2_1987), as in step 2 of module M00009.
11. cis-Aconitate => Citrate. Reaction R01325 (FORC2_3396, FORC2_1987), as in step 2 of module M00009.
12. Citrate => (3S)-Citryl-CoA. Reaction R01322. No gene is listed for this step.
13. (3S)-Citryl-CoA => Oxaloacetate + Acetyl-CoA. Reaction R00354. No gene is listed for this step.

Further reactions
- Acetyl-CoA => Malonyl-CoA. ATP + Acetyl-CoA + HCO3- <=> ADP + Orthophosphate + Malonyl-CoA (R00742, EC 6.4.1.2). Catalysed by acetyl-CoA carboxylase, biotin carboxylase subunit: FORC2_0390; acetyl-CoA carboxylase carboxyl transferase subunit alpha: FORC2_0882; acetyl-CoA carboxylase carboxyl transferase subunit beta: FORC2_1361; acetyl-CoA carboxylase biotin carboxyl carrier protein: FORC2_0391.
- 3-Hydroxypropionyl-CoA => Propenoyl-CoA. 3-Hydroxypropionyl-CoA <=> Propenoyl-CoA + H2O (R03045, EC 4.2.1.17). Catalysed by 3-hydroxyacyl-CoA dehydrogenase / enoyl-CoA hydratase / 3-hydroxybutyryl-CoA epimerase: FORC2_1327; 3-hydroxyacyl-CoA dehydrogenase / enoyl-CoA hydratase / 3-hydroxybutyryl-CoA epimerase / enoyl-CoA isomerase: FORC2_3835.
- (R)-Methylmalonyl-CoA <=> Succinyl-CoA (R00833, EC 5.4.99.2). Catalysed by methylmalonyl-CoA mutase: FORC2_2240.
- Crotonoyl-CoA <=> (S)-3-Hydroxybutanoyl-CoA. (S)-3-Hydroxybutanoyl-CoA <=> Crotonoyl-CoA + H2O (R03026, EC 4.2.1.17). Catalysed by 3-hydroxyacyl-CoA dehydrogenase / enoyl-CoA hydratase / 3-hydroxybutyryl-CoA epimerase: FORC2_1327; 3-hydroxyacyl-CoA dehydrogenase / enoyl-CoA hydratase / 3-hydroxybutyryl-CoA epimerase / enoyl-CoA isomerase: FORC2_3835.
- (S)-3-Hydroxybutanoyl-CoA <=> Acetoacetyl-CoA. (S)-3-Hydroxybutanoyl-CoA + NAD+ <=> Acetoacetyl-CoA + NADH + H+ (R01975, EC 1.1.1.35). Catalysed by 3-hydroxyacyl-CoA dehydrogenase / enoyl-CoA hydratase / 3-hydroxybutyryl-CoA epimerase: FORC2_1327; 3-hydroxyacyl-CoA dehydrogenase / enoyl-CoA hydratase / 3-hydroxybutyryl-CoA epimerase / enoyl-CoA isomerase: FORC2_3835.
- Hydrogen peroxide => Oxygen. 2 Hydrogen peroxide <=> Oxygen + 2 H2O (R00009, EC 1.11.1.6). Catalysed by catalase: FORC2_1422.
- Glycine => L-Serine. 5,10-Methylenetetrahydrofolate + Glycine + H2O <=> Tetrahydrofolate + L-Serine (R00945, EC 2.1.2.1). Catalysed by glycine hydroxymethyltransferase: FORC2_1061.
- (S)-Malate <=> Pyruvate. (S)-Malate + NAD+ <=> Pyruvate + CO2 + NADH + H+ (R00214, EC 1.1.1.38). Catalysed by malate dehydrogenase (oxaloacetate-decarboxylating): FORC2_2774.
- Acetate => Acetyl-CoA. ATP + Acetate + CoA <=> AMP + Diphosphate + Acetyl-CoA (R00235, EC 6.2.1.1). Catalysed by acetyl-CoA synthetase: FORC2_3798.
- CO2 => Formate. CO2 + Hydrogen <=> Formate (R12754, EC 1.17.98.5). Catalysed by formate dehydrogenase (hydrogenase) / hydrogen-dependent carbon dioxide reductase: FORC2_2790.
- Formate + Tetrahydrofolate => 10-Formyltetrahydrofolate. Tetrahydrofolate + Formate + ATP <=> ADP + Orthophosphate + 10-Formyltetrahydrofolate (R00943, EC 6.3.4.3). Catalysed by formate--tetrahydrofolate ligase: FORC2_2018.
- 10-Formyltetrahydrofolate => 5,10-Methenyltetrahydrofolate. 5,10-Methenyltetrahydrofolate + H2O <=> 10-Formyltetrahydrofolate + H+ (R01655, EC 3.5.4.9). Catalysed by methylenetetrahydrofolate dehydrogenase (NADP+) / methenyltetrahydrofolate cyclohydrolase: FORC2_3019.
- 5,10-Methenyltetrahydrofolate => 5,10-Methylenetetrahydrofolate. 5,10-Methylenetetrahydrofolate + NADP+ <=> 5,10-Methenyltetrahydrofolate + NADPH (R01220, EC 1.5.1.5). Catalysed by methylenetetrahydrofolate dehydrogenase (NADP+) / methenyltetrahydrofolate cyclohydrolase: FORC2_3019.
- 5,10-Methylenetetrahydrofolate => 5-Methyltetrahydrofolate. 5-Methyltetrahydrofolate + NAD+ <=> 5,10-Methylenetetrahydrofolate + NADH + H+ (R07168, EC 1.5.1.54). Catalysed by methylenetetrahydrofolate reductase (NADH): FORC2_3985.
- 3-Oxopropanoate => Acetyl-CoA. 3-Oxopropanoate + CoA + NAD+ <=> Acetyl-CoA + CO2 + NADH + H+ (R00705, EC 1.2.1.18, 1.2.1.27). Catalysed by malonate-semialdehyde dehydrogenase (acetylating) / methylmalonate-semialdehyde dehydrogenase: FORC2_0165.
- 3-Oxopropanoate => Acetyl-CoA. 3-Oxopropanoate + CoA + NADP+ <=> Acetyl-CoA + CO2 + NADPH + H+ (R00706, EC 1.2.1.18). Catalysed by malonate-semialdehyde dehydrogenase (acetylating) / methylmalonate-semialdehyde dehydrogenase: FORC2_0165.
- 2-Dehydro-3-deoxy-D-gluconate => 2-Dehydro-3-deoxy-6-phospho-D-gluconate. ATP + 2-Dehydro-3-deoxy-D-gluconate <=> ADP + 2-Dehydro-3-deoxy-6-phospho-D-gluconate (R01541, EC 2.7.1.45). Catalysed by 2-dehydro-3-deoxygluconokinase: FORC2_0113.
- Oxaloacetate => Phosphoenolpyruvate. ATP + Oxaloacetate <=> ADP + Phosphoenolpyruvate + CO2 (R00341, EC 4.1.1.49). Catalysed by phosphoenolpyruvate carboxykinase (ATP): FORC2_0207.
- (S)-Malate <=> Pyruvate + CO2. (S)-Malate + NADP+ <=> Pyruvate + CO2 + NADPH + H+ (R00216, EC 1.1.1.40). Catalysed by malate dehydrogenase (oxaloacetate-decarboxylating)(NADP+): FORC2_1201.
- D-Ribose 5-phosphate <=> 5-Phospho-alpha-D-ribose 1-diphosphate. ATP + D-Ribose 5-phosphate <=> AMP + 5-Phospho-alpha-D-ribose 1-diphosphate (R01049, EC 2.7.6.1). Catalysed by ribose-phosphate pyrophosphokinase: FORC2_1832.
- L-Glutamate => L-threo-3-Methylaspartate. L-threo-3-Methylaspartate <=> L-Glutamate (R00262, EC 5.4.99.1). Catalysed by methylaspartate mutase sigma subunit: FORC2_0154; methylaspartate mutase epsilon subunit: FORC2_0152.
- L-threo-3-Methylaspartate => Mesaconate. L-threo-3-Methylaspartate <=> Mesaconate + Ammonia (R03696, EC 4.3.1.2). Catalysed by methylaspartate ammonia-lyase: FORC2_0151.
- (Z)-But-2-ene-1,2,3-tricarboxylate <=> (2S,3R)-3-Hydroxybutane-1,2,3-tricarboxylate. (2S,3R)-3-Hydroxybutane-1,2,3-tricarboxylate <=> (Z)-But-2-ene-1,2,3-tricarboxylate + H2O (R04425, EC 4.2.1.99). Catalysed by aconitate hydratase 2 / 2-methylisocitrate dehydratase: FORC2_3396; aconitate hydratase A / 2-methylisocitrate dehydratase: FORC2_1987.
- Crotonoyl-CoA => Butanoyl-CoA. Butanoyl-CoA + NAD+ <=> Crotonoyl-CoA + NADH + H+ (R01171, EC 1.3.1.44). Catalysed by enoyl-[acyl-carrier protein] reductase / trans-2-enoyl-CoA reductase (NAD+): FORC2_4126.
- 2-Oxoglutarate => Succinyl-CoA. 2-Oxoglutarate + CoA + NAD+ <=> Succinyl-CoA + CO2 + NADH + H+ (R08549, EC 1.2.1.105). Catalysed by 2-oxoglutarate dehydrogenase E1 component: FORC2_2924; dihydrolipoyl dehydrogenase: FORC2_3400, FORC2_3971; 2-oxoglutarate dehydrogenase E2 component (dihydrolipoamide succinyltransferase): FORC2_2923.
- alpha-D-Glucose 6-phosphate <=> beta-D-Fructose 6-phosphate (R02740, EC 5.3.1.9). Catalysed by glucose-6-phosphate isomerase: FORC2_0321.
- L-Serine => Ammonia + Pyruvate. L-Serine <=> Pyruvate + Ammonia (R00220, EC 4.3.1.17, 4.3.1.19). Catalysed by L-serine dehydratase: FORC2_1511, FORC2_1770; threonine dehydratase: FORC2_0008, FORC2_3743, FORC2_3947.
- Formate => CO2. Formate + NAD+ <=> H+ + CO2 + NADH (R00519, EC 1.17.1.9). Catalysed by formate dehydrogenase major subunit: FORC2_0039, FORC2_0040; formate dehydrogenase iron-sulfur subunit: FORC2_0041; formate dehydrogenase subunit gamma: FORC2_0042.
- D-Gluconic acid => 6-Phospho-D-gluconate. ATP + D-Gluconic acid <=> ADP + 6-Phospho-D-gluconate (R01737, EC 2.7.1.12). Catalysed by gluconokinase: FORC2_0176, FORC2_1408.
- Formaldehyde => Formate. S-Formylglutathione + H2O <=> Formate + Glutathione (R00527, EC 3.1.2.12). Catalysed by S-formylglutathione hydrolase: FORC2_2802.
- Formaldehyde => Formate. S-(Hydroxymethyl)glutathione + NAD+ <=> S-Formylglutathione + NADH + H+ (R06983, EC 1.1.1.284). Catalysed by S-(hydroxymethyl)glutathione dehydrogenase / alcohol dehydrogenase: FORC2_2801.

Modules complete in this genome
- Serine biosynthesis, glycerate-3P => serine (M00020)
- Cysteine biosynthesis, serine => cysteine (M00021)
- Citrate cycle, first carbon oxidation, oxaloacetate => 2-oxoglutarate (M00010)
- Citrate cycle, second carbon oxidation, 2-oxoglutarate => oxaloacetate (M00011)
- Glyoxylate cycle (M00012)
- Glycolysis, core module involving three-carbon compounds (M00002)
- Pentose phosphate pathway (Pentose phosphate cycle) (M00004)
- PRPP biosynthesis, ribose-5P => PRPP (M00005)
- Pentose phosphate pathway, oxidative phase, glucose-6P => ribulose-5P (M00006)
- Glycolysis (Embden-Meyerhof pathway), glucose => pyruvate (M00001)
- Pentose phosphate pathway, non-oxidative phase, fructose-6P => ribose-5P (M00007)
- Entner-Doudoroff pathway, glucose-6P => glyceraldehyde-3P + pyruvate (M00008)
- Citrate cycle (TCA cycle, Krebs cycle) (M00009)
- Glycine cleavage system (M00621)
- Phosphate acetyltransferase-acetate kinase pathway, acetyl-CoA => acetate (M00579)
- CAM (Crassulacean acid metabolism), dark (M00168)
- Pyruvate oxidation, pyruvate => acetyl-CoA (M00307)
